Nucleotide metabolism - Escherichia coli O81 ED1a (commensal)
KEGG pathway ecq01232
Organism: Escherichia coli O81 ED1a (commensal) (Prokaryotes > Bacteria > Enterobacteria > Escherichia)
Genes are placed on KEGG's reference pathway by orthology. The organism may not use every step.
Class: Pathway map

[Deoxyribonucleotide biosynthesis, ADP/GDP/CDP/UDP => dATP/dGTP/dCTP/dUTP (module M00053, complete in this genome)]
1) ADP => dADP. dADP + Thioredoxin disulfide + H2O <=> Thioredoxin + ADP (R02017, EC 1.17.4.1). Catalysed by ribonucleoside-diphosphate reductase alpha chain: nrdA (ECED1_2700), nrdE (ECED1_3130); ribonucleoside-diphosphate reductase beta chain: nrdB (ECED1_2701), nrdF (ECED1_3131).
2) dADP <=> dATP. ATP + dADP <=> ADP + dATP (R01137, EC 2.7.4.6). Catalysed by nucleoside-diphosphate kinase: ndk (ECED1_2949).
3) New starting compound: GDP => dGDP. dGDP + Thioredoxin disulfide + H2O <=> GDP + Thioredoxin (R02019, EC 1.17.4.1). Catalysed by ribonucleoside-diphosphate reductase alpha chain: nrdA, nrdE; ribonucleoside-diphosphate reductase beta chain: nrdB, nrdF.
4) dGDP <=> dGTP. ATP + dGDP <=> ADP + dGTP (R01857, EC 2.7.4.6). Catalysed by nucleoside-diphosphate kinase: ndk.
5) New starting compound: CDP => dCDP. dCDP + Thioredoxin disulfide + H2O <=> Thioredoxin + CDP (R02024, EC 1.17.4.1). Catalysed by ribonucleoside-diphosphate reductase alpha chain: nrdA, nrdE; ribonucleoside-diphosphate reductase beta chain: nrdB, nrdF.
6) dCDP <=> dCTP. ATP + dCDP <=> ADP + dCTP (R02326, EC 2.7.4.6). Catalysed by nucleoside-diphosphate kinase: ndk.
7) New starting compound: UDP <=> dUDP. dUDP + Thioredoxin disulfide + H2O <=> Thioredoxin + UDP (R02018, EC 1.17.4.1). Catalysed by ribonucleoside-diphosphate reductase alpha chain: nrdA, nrdE; ribonucleoside-diphosphate reductase beta chain: nrdB, nrdF.
8) dUDP <=> dUTP. ATP + dUDP <=> ADP + dUTP (R02331, EC 2.7.4.6). Catalysed by nucleoside-diphosphate kinase: ndk.

[Pyrimidine deoxyribonucleotide biosynthesis, UDP => dTTP (module M00938, complete in this genome)]
1) UDP <=> dUDP. Reaction R02018 (nrdA, nrdE, nrdB, nrdF), as in step 7 of module M00053.
2) dUDP <=> dUTP. Reaction R02331 (ndk), as in step 8 of module M00053.
3) dUTP => dUMP. dUTP + H2O <=> dUMP + Diphosphate (R02100, EC 3.6.1.23). Catalysed by dUTP diphosphatase: dut (ECED1_4324).
4) dUMP => dTMP. dUMP + 5,10-Methylenetetrahydrofolate <=> Dihydrofolate + dTMP (R02101, EC 2.1.1.45). Catalysed by thymidylate synthase: thyA (ECED1_3283).
5) dTMP => dTDP. ATP + dTMP <=> ADP + dTDP (R02094, EC 2.7.4.9). Catalysed by dTMP kinase: tmk (ECED1_1241).
6) dTDP <=> dTTP. ATP + dTDP <=> ADP + dTTP (R02093, EC 2.7.4.6). Catalysed by nucleoside-diphosphate kinase: ndk.

[Guanine ribonucleotide biosynthesis, IMP => GDP,GTP (module M00050, complete in this genome)]
1) IMP => Xanthosine 5'-phosphate. IMP + NAD+ + H2O <=> Xanthosine 5'-phosphate + NADH + H+ (R01130, EC 1.1.1.205). Catalysed by IMP dehydrogenase: guaB (ECED1_2932).
2) Xanthosine 5'-phosphate => GMP. ATP + Xanthosine 5'-phosphate + Ammonia <=> AMP + Diphosphate + GMP (R01230, EC 6.3.5.2). Catalysed by GMP synthase (glutamine-hydrolysing): guaA (ECED1_2931). Alternatively: ATP + Xanthosine 5'-phosphate + L-Glutamine + H2O <=> AMP + Diphosphate + GMP + L-Glutamate (R01231, EC 6.3.5.2). Catalysed by GMP synthase (glutamine-hydrolysing): guaA.
3) GMP <=> GDP. ATP + GMP <=> ADP + GDP (R00332, EC 2.7.4.8). Catalysed by guanylate kinase: gmk (ECED1_4332).
4) GDP <=> GTP. ATP + GDP <=> ADP + GTP (R00330, EC 2.7.4.6). Catalysed by nucleoside-diphosphate kinase: ndk.

[Pyrimidine ribonucleotide biosynthesis, UMP => UDP/UTP,CDP/CTP (module M00052, complete in this genome)]
1) UMP <=> UDP. ATP + UMP <=> ADP + UDP (R00158, EC 2.7.4.22). Catalysed by uridylate kinase: pyrH (ECED1_0177).
2) UDP <=> UTP. ATP + UDP <=> ADP + UTP (R00156, EC 2.7.4.6). Catalysed by nucleoside-diphosphate kinase: ndk.
3) UTP => CTP. ATP + UTP + Ammonia <=> ADP + Orthophosphate + CTP (R00571, EC 6.3.4.2). Catalysed by CTP synthase: pyrG (ECED1_3233). Alternatively: ATP + UTP + L-Glutamine + H2O <=> ADP + Orthophosphate + CTP + L-Glutamate (R00573, EC 6.3.4.2). Catalysed by CTP synthase: pyrG.
4) CTP <=> CDP. ATP + CDP <=> ADP + CTP (R00570, EC 2.7.4.6). Catalysed by nucleoside-diphosphate kinase: ndk.

[Adenine ribonucleotide degradation, AMP => Urate (module M00958, complete in this genome)]
1) AMP => IMP. Reaction R00181. No gene is listed for this step.
2) IMP => Inosine. IMP + H2O <=> Inosine + Orthophosphate (R01126, EC 3.1.3.5, 3.1.3.-). Catalysed by 5'-nucleotidase: nagD (ECED1_0656); 5'/3'-nucleotidase: surE (ECED1_3200); 5'-nucleotidase / UDP-sugar diphosphatase: ushA (ECED1_0504); GMP/IMP 5'-nucleotidase: yrfG (ECED1_4058).
3) From the substrate of step 1: AMP => Adenosine. AMP + H2O <=> Adenosine + Orthophosphate (R00183, EC 3.1.3.5). Catalysed by 5'-nucleotidase: nagD; 5'/3'-nucleotidase: surE; 5'-nucleotidase / UDP-sugar diphosphatase: ushA.
4) Adenosine => Inosine. Adenosine + H2O <=> Inosine + Ammonia (R01560, EC 3.5.4.4). Catalysed by adenosine deaminase: add (ECED1_1823); purine-nucleoside/S-methyl-5'-thioadenosine phosphorylase / adenosine deaminase: yfiH (ECED1_3034).
5) Inosine <=> Hypoxanthine. Inosine + Orthophosphate <=> Hypoxanthine + alpha-D-Ribose 1-phosphate (R01863, EC 2.4.2.1). Catalysed by purine-nucleoside phosphorylase: xapA (ECED1_2850); purine-nucleoside phosphorylase: deoD (ECED1_5255); purine-nucleoside/S-methyl-5'-thioadenosine phosphorylase / adenosine deaminase: yfiH; purine/pyrimidine-nucleoside phosphorylase: yaiE (ECED1_0414).
6) Hypoxanthine => Xanthine. Hypoxanthine + NAD+ + H2O <=> Xanthine + NADH + H+ (R01768, EC 1.17.1.4). Catalysed by xanthine dehydrogenase molybdenum-binding subunit: xdhA (ECED1_3326); xanthine dehydrogenase FAD-binding subunit: xdhB (ECED1_3327); xanthine dehydrogenase iron-sulfur-binding subunit: xdhC (ECED1_3328).
7) Xanthine => Urate. Xanthine + NAD+ + H2O <=> Urate + NADH + H+ (R02103, EC 1.17.1.4). Catalysed by xanthine dehydrogenase molybdenum-binding subunit: xdhA; xanthine dehydrogenase FAD-binding subunit: xdhB; xanthine dehydrogenase iron-sulfur-binding subunit: xdhC.

[Adenine ribonucleotide biosynthesis, IMP => ADP,ATP (module M00049, complete in this genome)]
1) IMP => N6-(1,2-Dicarboxyethyl)-AMP. GTP + IMP + L-Aspartate <=> GDP + Orthophosphate + N6-(1,2-Dicarboxyethyl)-AMP (R01135, EC 6.3.4.4). Catalysed by adenylosuccinate synthase: purA (ECED1_4962).
2) N6-(1,2-Dicarboxyethyl)-AMP => AMP. N6-(1,2-Dicarboxyethyl)-AMP <=> Fumarate + AMP (R01083, EC 4.3.2.2). Catalysed by adenylosuccinate lyase: purB (ECED1_1275).
3) AMP <=> ADP. ATP + AMP <=> 2 ADP (R00127, EC 2.7.4.3). Catalysed by adenylate kinase: adk (ECED1_0497).
4) ADP <=> ATP. ATP + NDP <=> ADP + Nucleoside triphosphate (R00331, EC 2.7.4.6). Catalysed by nucleoside-diphosphate kinase: ndk.

[Guanine ribonucleotide degradation, GMP => Urate (module M00959, complete in this genome)]
1) GMP => Guanosine. GMP + H2O <=> Guanosine + Orthophosphate (R01227, EC 3.1.3.5, 3.1.3.-). Catalysed by 5'-nucleotidase: nagD; 5'/3'-nucleotidase: surE; 5'-nucleotidase / UDP-sugar diphosphatase: ushA; GMP/IMP 5'-nucleotidase: yrfG.
2) Guanosine <=> Guanine. Guanosine + Orthophosphate <=> Guanine + alpha-D-Ribose 1-phosphate (R02147, EC 2.4.2.1). Catalysed by purine-nucleoside phosphorylase: xapA; purine-nucleoside phosphorylase: deoD; purine-nucleoside/S-methyl-5'-thioadenosine phosphorylase / adenosine deaminase: yfiH; purine/pyrimidine-nucleoside phosphorylase: yaiE.
3) Guanine => Xanthine. Guanine + H2O <=> Xanthine + Ammonia (R01676, EC 3.5.4.3). Catalysed by guanine deaminase: guaD (ECED1_3343).
4) Xanthine => Urate. Reaction R02103 (xdhA, xdhB, xdhC), as in step 7 of module M00958.

[Further reactions]
AMP => Adenine. AMP + H2O <=> Adenine + D-Ribose 5-phosphate (R00182, EC 3.2.2.4). Catalysed by AMP nucleosidase: amn (ECED1_2288); pyrimidine/purine-5'-nucleotide nucleosidase: ygdH (ECED1_3248).
Adenine <=> AMP. AMP + Diphosphate <=> Adenine + 5-Phospho-alpha-D-ribose 1-diphosphate (R00190, EC 2.4.2.7). Catalysed by adenine phosphoribosyltransferase: apt (ECED1_0492).
Adenine => Hypoxanthine. Adenine + H2O <=> Hypoxanthine + Ammonia (R01244, EC 3.5.4.2). Catalysed by adenine deaminase: ade (ECED1_4360).
Hypoxanthine => IMP. IMP + Diphosphate <=> Hypoxanthine + 5-Phospho-alpha-D-ribose 1-diphosphate (R01132, EC 2.4.2.8). Catalysed by hypoxanthine phosphoribosyltransferase: hpt (ECED1_0129).
GMP => IMP. IMP + Ammonia + NADP+ <=> GMP + NADPH + H+ (R01134, EC 1.7.1.7). Catalysed by GMP reductase: guaC (ECED1_0103).
dGTP => Deoxyguanosine. dGTP + H2O <=> Deoxyguanosine + Triphosphate (R01856, EC 3.1.5.1). Catalysed by dGTPase: dgt (ECED1_0167).
dGMP => Deoxyguanosine. dGMP + H2O <=> Deoxyguanosine + Orthophosphate (R01968, EC 3.1.3.5, 3.1.3.89). Catalysed by 5'-nucleotidase: nagD; 5'/3'-nucleotidase: surE; 5'-nucleotidase: yfdR (ECED1_2128); 5'-deoxynucleotidase: yfbR (ECED1_2755); 5'-nucleotidase / UDP-sugar diphosphatase: ushA.
Deoxyguanosine <=> Guanine. Deoxyguanosine + Orthophosphate <=> Guanine + 2-Deoxy-D-ribose 1-phosphate (R01969, EC 2.4.2.1). Catalysed by purine-nucleoside phosphorylase: xapA; purine-nucleoside phosphorylase: deoD.
Guanine => GMP. GMP + Diphosphate <=> Guanine + 5-Phospho-alpha-D-ribose 1-diphosphate (R01229, EC 2.4.2.22, 2.4.2.8). Catalysed by hypoxanthine phosphoribosyltransferase: hpt; xanthine phosphoribosyltransferase: gpt (ECED1_0272).
dGMP <=> dGDP. ATP + dGMP <=> ADP + dGDP (R02090, EC 2.7.4.8). Catalysed by guanylate kinase: gmk.
CMP => Cytosine. CMP + H2O <=> Cytosine + D-Ribose 5-phosphate (R00510, EC 3.2.2.10). Catalysed by pyrimidine/purine-5'-nucleotide nucleosidase: ygdH.
Cytosine => Uracil. Cytosine + H2O <=> Uracil + Ammonia (R00974, EC 3.5.4.1). Catalysed by cytosine/creatinine deaminase: codA (ECED1_0369).
Uracil => UMP. UMP + Diphosphate <=> Uracil + 5-Phospho-alpha-D-ribose 1-diphosphate (R00966, EC 2.4.2.9). Catalysed by uracil phosphoribosyltransferase: upp (ECED1_2921).
UMP => Uridine. UMP + H2O <=> Uridine + Orthophosphate (R00963, EC 3.1.3.5, 3.1.3.-). Catalysed by 5'-nucleotidase: nagD; 5'/3'-nucleotidase: surE; pyrimidine 5'-nucleotidase: yjjG (ECED1_5244); 5'-nucleotidase / UDP-sugar diphosphatase: ushA.
Uridine => UMP. ATP + Uridine <=> ADP + UMP (R00964, EC 2.7.1.48). Catalysed by uridine kinase: udk (ECED1_2412).
UMP => Uracil. UMP + H2O <=> Uracil + D-Ribose 5-phosphate (R12955, EC 3.2.2.10). Catalysed by pyrimidine/purine-5'-nucleotide nucleosidase: ygdH.
Uridine => UMP. GTP + Uridine <=> GDP + UMP (R00968, EC 2.7.1.48). Catalysed by uridine kinase: udk.
Uridine => Uracil. Uridine + H2O <=> Uracil + D-Ribose (R01080, EC 3.2.2.8). Catalysed by pyrimidine-specific ribonucleoside hydrolase: rihA (ECED1_0641); ribosylpyrimidine nucleosidase: rihB (ECED1_2610); non-specific riboncleoside hydrolase: rihC (ECED1_0027).
Uridine <=> Uracil. Uridine + Orthophosphate <=> Uracil + alpha-D-Ribose 1-phosphate (R01876, EC 2.4.2.2, 2.4.2.3). Catalysed by uridine phosphorylase: udp (ECED1_4528); purine/pyrimidine-nucleoside phosphorylase: yaiE.
CMP => Cytidine. CMP + H2O <=> Cytidine + Orthophosphate (R00511, EC 3.1.3.5, 3.1.3.-). Catalysed by 5'-nucleotidase: nagD; 5'/3'-nucleotidase: surE; pyrimidine 5'-nucleotidase: yjjG; 5'-nucleotidase / UDP-sugar diphosphatase: ushA.
Cytidine => CMP. ATP + Cytidine <=> ADP + CMP (R00513, EC 2.7.1.48). Catalysed by uridine kinase: udk.
CMP <=> CDP. ATP + CMP <=> ADP + CDP (R00512, EC 2.7.4.25). Catalysed by CMP/dCMP kinase: cmk (ECED1_0937).
Cytidine => CMP. GTP + Cytidine <=> GDP + CMP (R00517, EC 2.7.1.48). Catalysed by uridine kinase: udk.
Cytidine => Uridine. Cytidine + H2O <=> Uridine + Ammonia (R01878, EC 3.5.4.5). Catalysed by cytidine deaminase: cdd (ECED1_2590).
Cytidine => Cytosine. Cytidine + H2O <=> Cytosine + D-Ribose (R02137, EC 3.2.2.8). Catalysed by pyrimidine-specific ribonucleoside hydrolase: rihA; ribosylpyrimidine nucleosidase: rihB; non-specific riboncleoside hydrolase: rihC.
Cytidine <=> Cytosine. Cytidine + Orthophosphate <=> Cytosine + alpha-D-Ribose 1-phosphate (R02296, EC 2.4.2.2). Catalysed by purine/pyrimidine-nucleoside phosphorylase: yaiE.
dCTP => dCMP. dCTP + H2O <=> dCMP + Diphosphate (R01668, EC 3.6.1.65). Catalysed by (d)CTP diphosphatase: nudG (ECED1_1961).
dUMP => dUDP. ATP + dUMP <=> ADP + dUDP (R02098, EC 2.7.4.9). Catalysed by dTMP kinase: tmk.
dUMP => Deoxyuridine. dUMP + H2O <=> Deoxyuridine + Orthophosphate (R02102, EC 3.1.3.5, 3.1.3.89, 3.1.3.-). Catalysed by 5'-nucleotidase: nagD; 5'/3'-nucleotidase: surE; 5'-nucleotidase: yfdR; 5'-deoxynucleotidase: yfbR; pyrimidine 5'-nucleotidase: yjjG; 5'-nucleotidase / UDP-sugar diphosphatase: ushA.
Deoxyuridine => dUMP. ATP + Deoxyuridine <=> ADP + dUMP (R02099, EC 2.7.1.21). Catalysed by thymidine kinase: tdk (ECED1_1389).
dCMP => Deoxycytidine. dCMP + H2O <=> Deoxycytidine + Orthophosphate (R01664, EC 3.1.3.5, 3.1.3.89, 3.1.3.-). Catalysed by 5'-nucleotidase: nagD; 5'/3'-nucleotidase: surE; 5'-nucleotidase: yfdR; 5'-deoxynucleotidase: yfbR; pyrimidine 5'-nucleotidase: yjjG; 5'-nucleotidase / UDP-sugar diphosphatase: ushA.
dCMP <=> dCDP. ATP + dCMP <=> ADP + dCDP (R01665, EC 2.7.4.25). Catalysed by CMP/dCMP kinase: cmk.
Deoxycytidine => Deoxyuridine. Deoxycytidine + H2O <=> Deoxyuridine + Ammonia (R02485, EC 3.5.4.5). Catalysed by cytidine deaminase: cdd.
dCTP => dUTP. dCTP + H2O <=> dUTP + Ammonia (R02325, EC 3.5.4.13). Catalysed by dCTP deaminase: dcd (ECED1_2411).
dTMP => Thymidine. dTMP + H2O <=> Thymidine + Orthophosphate (R01569, EC 3.1.3.5, 3.1.3.89, 3.1.3.-). Catalysed by 5'-nucleotidase: nagD; 5'/3'-nucleotidase: surE; 5'-nucleotidase: yfdR; 5'-deoxynucleotidase: yfbR; pyrimidine 5'-nucleotidase: yjjG; 5'-nucleotidase / UDP-sugar diphosphatase: ushA.
Thymidine => dTMP. ATP + Thymidine <=> ADP + dTMP (R01567, EC 2.7.1.21). Catalysed by thymidine kinase: tdk.
dTMP => Thymine. dTMP + H2O <=> Thymine + 2-Deoxy-D-ribose 1-phosphate (R12956, EC 3.2.2.10). Catalysed by pyrimidine/purine-5'-nucleotide nucleosidase: ygdH.
Thymidine <=> Thymine. Thymidine + Orthophosphate <=> Thymine + 2-Deoxy-D-ribose 1-phosphate (R01570, EC 2.4.2.2, 2.4.2.4). Catalysed by thymidine phosphorylase: deoA (ECED1_5253); purine/pyrimidine-nucleoside phosphorylase: yaiE.
dTTP => dTMP. dTTP + H2O <=> dTMP + Diphosphate (R11323, EC 3.6.1.9, 3.6.1.-). Catalysed by nucleoside triphosphate diphosphatase: mazG (ECED1_3234); nucleoside triphosphate pyrophosphatase: yhdE (ECED1_3897).
Inosine <=> IMP. ATP + Inosine <=> ADP + IMP (R01131, EC 2.7.1.73). Catalysed by inosine kinase: gsk (ECED1_0500).
Adenosine <=> Adenine. Adenosine + Orthophosphate <=> Adenine + alpha-D-Ribose 1-phosphate (R01561, EC 2.4.2.1). Catalysed by purine-nucleoside phosphorylase: xapA; purine-nucleoside phosphorylase: deoD; purine-nucleoside/S-methyl-5'-thioadenosine phosphorylase / adenosine deaminase: yfiH; purine/pyrimidine-nucleoside phosphorylase: yaiE.
Xanthine => Xanthosine 5'-phosphate. Xanthosine 5'-phosphate + Diphosphate <=> Xanthine + 5-Phospho-alpha-D-ribose 1-diphosphate (R02142, EC 2.4.2.22, 2.4.2.8). Catalysed by hypoxanthine phosphoribosyltransferase: hpt; xanthine phosphoribosyltransferase: gpt.
Xanthosine 5'-phosphate => Xanthosine. Xanthosine 5'-phosphate + H2O <=> Xanthosine + Orthophosphate (R02719, EC 3.1.3.5). Catalysed by 5'-nucleotidase: nagD; 5'/3'-nucleotidase: surE; 5'-nucleotidase / UDP-sugar diphosphatase: ushA.
Xanthosine <=> Xanthine. Xanthosine + Orthophosphate <=> Xanthine + alpha-D-Ribose 1-phosphate (R02297, EC 2.4.2.1). Catalysed by purine-nucleoside phosphorylase: xapA; purine-nucleoside phosphorylase: deoD; purine/pyrimidine-nucleoside phosphorylase: yaiE.
ATP => AMP. ATP + H2O <=> AMP + Diphosphate (R00087, EC 3.6.1.9). Catalysed by nucleoside triphosphate diphosphatase: mazG.
ATP => dATP. ATP + Formate <=> dATP + CO2 + H2O (R11634, EC 1.1.98.6). Catalysed by ribonucleoside-triphosphate reductase (formate): nrdD (ECED1_5093).
GTP => GMP. GTP + H2O <=> GMP + Diphosphate (R00426, EC 3.6.1.9). Catalysed by nucleoside triphosphate diphosphatase: mazG.
GTP => dGTP. GTP + Formate <=> dGTP + CO2 + H2O (R11633, EC 1.1.98.6). Catalysed by ribonucleoside-triphosphate reductase (formate): nrdD.
UTP => UMP. UTP + H2O <=> UMP + Diphosphate (R00662, EC 3.6.1.9, 3.6.1.-). Catalysed by nucleoside triphosphate diphosphatase: mazG; nucleoside triphosphate pyrophosphatase: yhdE; UTP pyrophosphatase: ygjP (ECED1_3752).
UTP => dUTP. UTP + Formate <=> dUTP + CO2 + H2O (R11635, EC 1.1.98.6). Catalysed by ribonucleoside-triphosphate reductase (formate): nrdD.
CTP => CMP. CTP + H2O <=> CMP + Diphosphate (R00515, EC 3.6.1.65, 3.6.1.9, 3.6.1.-). Catalysed by nucleoside triphosphate diphosphatase: mazG; nucleoside triphosphate pyrophosphatase: yhdE; (d)CTP diphosphatase: nudG.
CTP => dCTP. CTP + Formate <=> dCTP + CO2 + H2O (R11636, EC 1.1.98.6). Catalysed by ribonucleoside-triphosphate reductase (formate): nrdD.
Guanosine <=> GMP. ATP + Guanosine <=> ADP + GMP (R01228, EC 2.7.1.73). Catalysed by inosine kinase: gsk.
XTP => Xanthosine 5'-phosphate. XTP + H2O <=> Xanthosine 5'-phosphate + Diphosphate (R02720, EC 3.6.1.66). Catalysed by XTP/dITP diphosphohydrolase: yggV (ECED1_3417).
dIDP <=> dITP. ATP + dIDP <=> ADP + dITP (R03530, EC 2.7.4.6). Catalysed by nucleoside-diphosphate kinase: ndk.
dITP => 2'-Deoxyinosine 5'-phosphate. dITP + H2O <=> 2'-Deoxyinosine 5'-phosphate + Diphosphate (R03531, EC 3.6.1.66). Catalysed by XTP/dITP diphosphohydrolase: yggV.
2'-Deoxyinosine 5'-phosphate => Deoxyinosine. 2'-Deoxyinosine 5'-phosphate + H2O <=> Deoxyinosine + Orthophosphate (R12958, EC 3.1.3.5, 3.1.3.89). Catalysed by 5'-nucleotidase: nagD; 5'/3'-nucleotidase: surE; 5'-nucleotidase: yfdR; 5'-deoxynucleotidase: yfbR; 5'-nucleotidase / UDP-sugar diphosphatase: ushA.
Deoxyinosine <=> Hypoxanthine. Deoxyinosine + Orthophosphate <=> Hypoxanthine + 2-Deoxy-D-ribose 1-phosphate (R02748, EC 2.4.2.1). Catalysed by purine-nucleoside phosphorylase: xapA; purine-nucleoside phosphorylase: deoD.
XTP => XDP. XTP + H2O <=> XDP + Orthophosphate (R12589, EC 3.6.1.73). Catalysed by inosine/xanthosine triphosphatase: yjjX (ECED1_5267).
ITP => IDP. ITP + H2O <=> IDP + Orthophosphate (R00719, EC 3.6.1.73). Catalysed by inosine/xanthosine triphosphatase: yjjX.
IDP <=> ITP. ATP + IDP <=> ADP + ITP (R00722, EC 2.7.4.6). Catalysed by nucleoside-diphosphate kinase: ndk.
dAMP <=> dADP. ATP + dAMP <=> ADP + dADP (R01547, EC 2.7.4.3). Catalysed by adenylate kinase: adk.
dAMP => Deoxyadenosine. dAMP + H2O <=> Deoxyadenosine + Orthophosphate (R02088, EC 3.1.3.5, 3.1.3.89). Catalysed by 5'-nucleotidase: nagD; 5'/3'-nucleotidase: surE; 5'-nucleotidase: yfdR; 5'-deoxynucleotidase: yfbR; 5'-nucleotidase / UDP-sugar diphosphatase: ushA.
Deoxyadenosine => Deoxyinosine. Deoxyadenosine + H2O <=> Deoxyinosine + Ammonia (R02556, EC 3.5.4.4). Catalysed by adenosine deaminase: add.
Deoxyadenosine <=> Adenine. Deoxyadenosine + Orthophosphate <=> Adenine + 2-Deoxy-D-ribose 1-phosphate (R02557, EC 2.4.2.1). Catalysed by purine-nucleoside phosphorylase: xapA; purine-nucleoside phosphorylase: deoD.

[Modules complete in this genome]
Adenine ribonucleotide biosynthesis, IMP => ADP,ATP (M00049)
Guanine ribonucleotide biosynthesis, IMP => GDP,GTP (M00050)
Pyrimidine ribonucleotide biosynthesis, UMP => UDP/UTP,CDP/CTP (M00052)
Deoxyribonucleotide biosynthesis, ADP/GDP/CDP/UDP => dATP/dGTP/dCTP/dUTP (M00053)
Pyrimidine deoxyribonucleotide biosynthesis, UDP => dTTP (M00938)
Guanine ribonucleotide degradation, GMP => Urate (M00959)
Adenine ribonucleotide degradation, AMP => Urate (M00958)
